Carbapenem biosynthesis - Bacillus velezensis AS43.3
KEGG pathway bamp00332
Organism: Bacillus velezensis AS43.3 (Prokaryotes > Bacteria > Bacilli > Bacillus)
The steps and any description are KEGG's general ones. This genome's genes are matched to them by orthology.
Class: Metabolism > Biosynthesis of other secondary metabolites

[Reactions]
- L-Glutamate => L-Glutamyl 5-phosphate. ATP + L-Glutamate <=> ADP + L-Glutamyl 5-phosphate (R00239, EC 2.7.2.11). Catalysed by glutamate 5-kinase: B938_06710, B938_09655.
- L-Glutamyl 5-phosphate => L-Glutamate 5-semialdehyde. L-Glutamate 5-semialdehyde + Orthophosphate + NADP+ <=> L-Glutamyl 5-phosphate + NADPH + H+ (R03313, EC 1.2.1.41). Catalysed by glutamate-5-semialdehyde dehydrogenase: proA (B938_06715).
